One subsystem of Path2Models BMID000000140634, a genome-scale metabolic model of Rickettsia rickettsii str. Hauke: 8 reactions and 7 genes.
The model assigns no subsystems; reactions are grouped by the KEGG pathway of their KEGG reaction, so a group may be only a fragment of its pathway. Arrows are two-way because the pipeline did not curate directions.

1. ATP:L-aspartate 4-phosphotransferase, EC 2.7.2.4
   ATP + L-aspartate(1-) <=> 4-phosphonato-L-aspartic acid(2-) + ADP  (intracellular)
   Genes: RPM_06425

2. L-Aspartate-4-semialdehyde:NADP+ oxidoreductase (phosphorylating), EC 1.2.1.11
   H(+) + 4-phosphonato-L-aspartic acid(2-) + NADPH <=> L-aspartate 4-semialdehyde + NADP(+) + phosphate  (intracellular)
   Genes: RPM_02400

3. ATP:L-methionine S-adenosyltransferase, EC 2.5.1.6
   H2O + ATP + L-methionine zwitterion <=> diphosphate(3-) + S-adenosyl-L-methionine + phosphate  (intracellular)
   Genes: RPM_06615 or RPM_06620 or RPM_06630

4. S-Adenosyl-L-methionine:DNA (cytosine-5-)-methyltransferase, EC 2.1.1.37
   H(+) + a DNA 5-methylcytosine + S-adenosyl-L-homocysteine <=> DNA-Cytosines + S-adenosyl-L-methionine  (intracellular)
   Genes: RPM_00420

5. L-cysteate:2-oxoglutarate aminotransferase, EC 2.6.1.1
   2-oxoglutarate + L-cysteate(1-) <=> 3-sulfonatopyruvate(2-) + L-glutamate  (intracellular)
   Genes: RPM_00700

6. 3-sulfino-L-alanine:2-oxoglutarate aminotransferase, EC 2.6.1.-, 2.6.1.1
   2-oxoglutarate + 3-sulfino-L-alanine <=> 3-sulfinyl-pyruvate + L-glutamate  (intracellular)
   Genes: RPM_00700

7. L-Cysteine:2-oxoglutarate aminotransferase, EC 2.6.1.1, 2.6.1.3
   2-oxoglutarate + L-cysteine zwitterion <=> 3-mercaptopyruvate + L-glutamate  (intracellular)
   Genes: RPM_00700

8. L-cysteine:2-oxoglutarate aminotransferase, EC 2.6.1.1
   2-oxoglutarate + L-cysteine zwitterion <=> 3-mercaptopyruvate + glutamate(1-)  (intracellular)
   Genes: RPM_00700

Genes: RPM_06425, RPM_02400, RPM_06615, RPM_06620, RPM_06630, RPM_00420, RPM_00700

Subsystem: Cysteine and methionine metabolism